Glycerophospholipid metabolism in Escherichia coli PA28 (part 2 of 2)
Subsystem of AGORA2 Escherichia coli PA28, a genome-scale metabolic model of Escherichia coli PA28, version 2.01. It holds 190 reactions and 31 genes.

98. anteisoheptadecanoyl-CDPdiacylglycerolsn-glycerol-3-phosphate 3-phosphatidyltransferase (PGSAAI17), EC 2.7.8.5
   CDP-1,2-dianteisoheptadecanoylglycerol (14-methyl-hexadecanoyl, anteiso-C17) + Glycerol 3-phosphate => CMP + H+ + Phosphatidylglycerophosphate (14-methyl-hexadecanoyl, anteiso-C17)  (cytosol)
   Genes: ECPA28_RS16020 or ECPA28_RS13135
   MetaNetX MNXR28717

99. anteisoheptadecanoyl-Phosphatidylglycerophosphate phosphohydrolase (PGPPAI17), EC 3.1.3.27
   H2O + Phosphatidylglycerophosphate (14-methyl-hexadecanoyl, anteiso-C17) => Phosphatidylglycerol (14-methyl-hexadecanoyl, anteiso-C17) + phosphate  (cytosol)
   Genes: ECPA28_RS22420 or ECPA28_RS16450
   MetaNetX MNXR28723

100. anteisoheptadecanoyl-CDPdiacylglycerol-serine O-phosphatidyltransferase (PSSAAI17), EC 2.7.8.8
   CDP-1,2-dianteisoheptadecanoylglycerol (14-methyl-hexadecanoyl, anteiso-C17) + L-serine => CMP + H+ + Phosphatidylserine (14-methyl-hexadecanoyl, anteiso-C17)  (cytosol)
   Genes: ECPA28_RS08915
   MetaNetX MNXR28684

101. anteisoheptadecanoyl-phosphatidylserine decarboxylase (PSDAI17), EC 4.1.1.65
   H+ + Phosphatidylserine (14-methyl-hexadecanoyl, anteiso-C17) => CO2 + Phosphatidylethanolamine (14-methyl-hexadecanoyl, anteiso-C17)  (cytosol)
   Genes: ECPA28_RS00915
   MetaNetX MNXR28690

102. isotetradecanoyl-glycerol-3-phosphate O-acyltransferase (G3PATI14), EC 2.3.1.15
   Glycerol 3-phosphate + H+ + fa1coa,Iso-C14:0 CoA Isotetradecanoyl-CoA => 1-isotetradecanoyl-sn-glycerol 3-phosphate (12-methyl-tridecanoyl, iso-C14) + CoA  (cytosol)
   Genes: ECPA28_RS01585 or (ECPA28_RS06660 and ECPA28_RS18175)
   MetaNetX MNXR28664

103. isotetradecanoyl-1-acylglycerol-3-phosphate O-acyltransferase (ACOAAGPATI14), EC 2.3.1.51
   1-isotetradecanoyl-sn-glycerol 3-phosphate (12-methyl-tridecanoyl, iso-C14) + fa1coa,Iso-C14:0 CoA Isotetradecanoyl-CoA => CoA + H+ + 1,2-diisotetradecanoyl-sn-glycerol 3-phosphate (12-methyl-tridecanoyl, iso-C14)  (cytosol)
   Genes: ECPA28_RS06855
   MetaNetX MNXR28673

104. isotetradecanoyl-phosphatidate cytidylyltransferase (DASYNI14), EC 2.7.7.41
   CTP + H+ + 1,2-diisotetradecanoyl-sn-glycerol 3-phosphate (12-methyl-tridecanoyl, iso-C14) => CDP-1,2-diisotetradecanoylglycerol (12-methyl-tridecanoyl, iso-C14) + Diphosphate  (cytosol)
   Genes: ECPA28_RS16015 or ECPA28_RS0125370
   MetaNetX MNXR80503

105. isotetradecanoyl-CDPdiacylglycerolsn-glycerol-3-phosphate 3-phosphatidyltransferase (PGSAI14), EC 2.7.8.5
   CDP-1,2-diisotetradecanoylglycerol (12-methyl-tridecanoyl, iso-C14) + Glycerol 3-phosphate => CMP + H+ + Phosphatidylglycerophosphate (12-methyltridecanoyl, iso-C14)  (cytosol)
   Genes: ECPA28_RS13135 or ECPA28_RS16020
   MetaNetX MNXR28718

106. isotetradecanoyl-Phosphatidylglycerophosphate phosphohydrolase (PGPPI14), EC 3.1.3.27
   H2O + Phosphatidylglycerophosphate (12-methyltridecanoyl, iso-C14) => Phosphatidylglycerol (12-methyltridecanoyl, iso-C14) + phosphate  (cytosol)
   Genes: ECPA28_RS22420 or ECPA28_RS16450
   MetaNetX MNXR28724

107. isotetradecanoyl-CDPdiacylglycerol-serine O-phosphatidyltransferase (PSSAI14), EC 2.7.8.8
   CDP-1,2-diisotetradecanoylglycerol (12-methyl-tridecanoyl, iso-C14) + L-serine => CMP + H+ + Phosphatidylserine (12-methyl-tridecanoyl, iso-C14)  (cytosol)
   Genes: ECPA28_RS08915
   MetaNetX MNXR28685

108. isotetradecanoyl-phosphatidylserine decarboxylase (PSDI14), EC 4.1.1.65
   H+ + Phosphatidylserine (12-methyl-tridecanoyl, iso-C14) => CO2 + Phosphatidylethanolamine (12-methyl-tridecanoyl, iso-C14)  (cytosol)
   Genes: ECPA28_RS00915
   MetaNetX MNXR28691

109. isopentadecanoyl-glycerol-3-phosphate O-acyltransferase (G3PATI15), EC 2.3.1.15
   Glycerol 3-phosphate + H+ + fa3coa,Iso-C15:0 CoA Isopentadecanoyl-CoA => 1-isopentadecanoyl-sn-glycerol 3-phosphate (13-methyl-tetradecanoyl, iso-C15) + CoA  (cytosol)
   Genes: ECPA28_RS01585 or (ECPA28_RS06660 and ECPA28_RS18175)
   MetaNetX MNXR28665

110. isopentadecanoyl-1-acylglycerol-3-phosphate O-acyltransferase (ACOAAGPATI15), EC 2.3.1.51
   1-isopentadecanoyl-sn-glycerol 3-phosphate (13-methyl-tetradecanoyl, iso-C15) + fa3coa,Iso-C15:0 CoA Isopentadecanoyl-CoA => CoA + H+ + 1,2-diisopentadecanoyl-sn-glycerol 3-phosphate (13-methyl-tetradecanoyl, iso-C15)  (cytosol)
   Genes: ECPA28_RS06855
   MetaNetX MNXR28674

111. isopentadecanoyl-phosphatidate cytidylyltransferase (DASYNI15), EC 2.7.7.41
   CTP + H+ + 1,2-diisopentadecanoyl-sn-glycerol 3-phosphate (13-methyl-tetradecanoyl, iso-C15) => CDP-1,2-diisopentadecanoylglycerol (13-methyl-tetradecanoyl, iso-C15) + Diphosphate  (cytosol)
   Genes: ECPA28_RS0125370 or ECPA28_RS16015
   MetaNetX MNXR80504

112. isopentadecanoyl-CDPdiacylglycerolsn-glycerol-3-phosphate 3-phosphatidyltransferase (PGSAI15), EC 2.7.8.5
   CDP-1,2-diisopentadecanoylglycerol (13-methyl-tetradecanoyl, iso-C15) + Glycerol 3-phosphate => CMP + H+ + Phosphatidylglycerophosphate (13-methyltetradecanoyl, iso-C15)  (cytosol)
   Genes: ECPA28_RS16020 or ECPA28_RS13135
   MetaNetX MNXR28719

113. isopentadecanoyl-Phosphatidylglycerophosphate phosphohydrolase (PGPPI15), EC 3.1.3.27
   H2O + Phosphatidylglycerophosphate (13-methyltetradecanoyl, iso-C15) => Phosphatidylglycerol (13-methyltetradecanoyl, iso-C15) + phosphate  (cytosol)
   Genes: ECPA28_RS22420 or ECPA28_RS16450
   MetaNetX MNXR28725

114. isopentadecanoyl-CDPdiacylglycerol-serine O-phosphatidyltransferase (PSSAI15), EC 2.7.8.8
   CDP-1,2-diisopentadecanoylglycerol (13-methyl-tetradecanoyl, iso-C15) + L-serine => CMP + H+ + Phosphatidylserine (13-methyl-tetradecanoyl, iso-C15)  (cytosol)
   Genes: ECPA28_RS08915
   MetaNetX MNXR28686

115. isopentadecanoyl-phosphatidylserine decarboxylase (PSDI15), EC 4.1.1.65
   H+ + Phosphatidylserine (13-methyl-tetradecanoyl, iso-C15) => CO2 + Phosphatidylethanolamine (13-methyl-tetradecanoyl, iso-C15)  (cytosol)
   Genes: ECPA28_RS00915
   MetaNetX MNXR28692

116. isohexadecanoyl-glycerol-3-phosphate O-acyltransferase (G3PATI16), EC 2.3.1.15
   Glycerol 3-phosphate + H+ + fa6coa,Iso-C16:0 CoA Isohexadecanoyl-CoA => 1-isohexadecanoyl-sn-glycerol 3-phosphate (14-methyl-pentadecanoyl, iso-C16) + CoA  (cytosol)
   Genes: ECPA28_RS01585 or (ECPA28_RS18175 and ECPA28_RS06660)
   MetaNetX MNXR28667

117. isohexadecanoyl-1-acylglycerol-3-phosphate O-acyltransferase (ACOAAGPATI16), EC 2.3.1.51
   1-isohexadecanoyl-sn-glycerol 3-phosphate (14-methyl-pentadecanoyl, iso-C16) + fa6coa,Iso-C16:0 CoA Isohexadecanoyl-CoA => CoA + H+ + 1,2-diisohexadecanoyl-sn-glycerol 3-phosphate (14-methyl-pentadecanoyl, iso-C16)  (cytosol)
   Genes: ECPA28_RS06855
   MetaNetX MNXR28676

118. isohexadecanoyl-phosphatidate cytidylyltransferase (DASYNI16), EC 2.7.7.41
   CTP + H+ + 1,2-diisohexadecanoyl-sn-glycerol 3-phosphate (14-methyl-pentadecanoyl, iso-C16) => CDP-1,2-diisohexadecanoylglycerol (14-methyl-pentadecanoyl, iso-C16) + Diphosphate  (cytosol)
   Genes: ECPA28_RS0125370 or ECPA28_RS16015
   MetaNetX MNXR80506

119. isohexadecanoyl-CDPdiacylglycerolsn-glycerol-3-phosphate 3-phosphatidyltransferase (PGSAI16), EC 2.7.8.5
   CDP-1,2-diisohexadecanoylglycerol (14-methyl-pentadecanoyl, iso-C16) + Glycerol 3-phosphate => CMP + H+ + Phosphatidylglycerophosphate (14-methylpentadecanoyl, iso-C16)  (cytosol)
   Genes: ECPA28_RS16020 or ECPA28_RS13135
   MetaNetX MNXR28721

120. isohexadecanoyl-Phosphatidylglycerophosphate phosphohydrolase (PGPPI16), EC 3.1.3.27
   H2O + Phosphatidylglycerophosphate (14-methylpentadecanoyl, iso-C16) => Phosphatidylglycerol (14-methylpentadecanoyl, iso-C16) + phosphate  (cytosol)
   Genes: ECPA28_RS22420 or ECPA28_RS16450
   MetaNetX MNXR28727

121. isohexadecanoyl-CDPdiacylglycerol-serine O-phosphatidyltransferase (PSSAI16), EC 2.7.8.8
   CDP-1,2-diisohexadecanoylglycerol (14-methyl-pentadecanoyl, iso-C16) + L-serine => CMP + H+ + Phosphatidylserine (14-methyl-pentadecanoyl, iso-C16)  (cytosol)
   Genes: ECPA28_RS08915
   MetaNetX MNXR28688

122. isohexadecanoyl-phosphatidylserine decarboxylase (PSDI16), EC 4.1.1.65
   H+ + Phosphatidylserine (14-methyl-pentadecanoyl, iso-C16) => CO2 + Phosphatidylethanolamine (14-methyl-pentadecanoyl, iso-C16)  (cytosol)
   Genes: ECPA28_RS00915
   MetaNetX MNXR28694

123. isoheptadecanoyl-glycerol-3-phosphate O-acyltransferase (G3PATI17), EC 2.3.1.15
   Glycerol 3-phosphate + fa11coa, Iso-C17:0 CoA Isoheptadecanoyl-CoA => 1-isoheptadecanoyl-sn-glycerol 3-phosphate (15-methyl-hexadecanoyl, iso-C17) + CoA  (cytosol)
   Genes: ECPA28_RS01585 or (ECPA28_RS18175 and ECPA28_RS06660)
   MetaNetX MNXR28662

124. isoheptadecanoyl-1-acylglycerol-3-phosphate O-acyltransferase (ACOAAGPATI17), EC 2.3.1.51
   1-isoheptadecanoyl-sn-glycerol 3-phosphate (15-methyl-hexadecanoyl, iso-C17) + fa11coa, Iso-C17:0 CoA Isoheptadecanoyl-CoA => CoA + 1,2-diisoheptadecanoyl-sn-glycerol 3-phosphate (15-methyl-hexadecanoyl, iso-C17)  (cytosol)
   Genes: ECPA28_RS06855
   MetaNetX MNXR28672

125. isoheptadecanoyl-phosphatidate cytidylyltransferase (DASYNI17), EC 2.7.7.41
   CTP + H+ + 1,2-diisoheptadecanoyl-sn-glycerol 3-phosphate (15-methyl-hexadecanoyl, iso-C17) => CDP-1,2-diisoheptadecanoylglycerol (15-methyl-hexadecanoyl, iso-C17) + Diphosphate  (cytosol)
   Genes: ECPA28_RS0125370 or ECPA28_RS16015
   MetaNetX MNXR80501

126. isoheptadecanoyl-CDPdiacylglycerolsn-glycerol-3-phosphate 3-phosphatidyltransferase (PGSAI17), EC 2.7.8.5
   CDP-1,2-diisoheptadecanoylglycerol (15-methyl-hexadecanoyl, iso-C17) + Glycerol 3-phosphate => CMP + H+ + Phosphatidylglycerophosphate (15-methyl-hexadecanoyl, iso-C17)  (cytosol)
   Genes: ECPA28_RS16020 or ECPA28_RS13135
   MetaNetX MNXR28716

127. isoheptadecanoyl-Phosphatidylglycerophosphate phosphohydrolase (PGPPI17), EC 3.1.3.27
   H2O + Phosphatidylglycerophosphate (15-methyl-hexadecanoyl, iso-C17) => Phosphatidylglycerol (15-methyl-hexadecanoyl, iso-C17) + phosphate  (cytosol)
   Genes: ECPA28_RS22420 or ECPA28_RS16450
   MetaNetX MNXR28722

128. isoheptadecanoyl-CDPdiacylglycerol-serine O-phosphatidyltransferase (PSSAI17), EC 2.7.8.8
   CDP-1,2-diisoheptadecanoylglycerol (15-methyl-hexadecanoyl, iso-C17) + L-serine => CMP + H+ + Phosphatidylserine (15-methyl-hexadecanoyl, iso-C17)  (cytosol)
   Genes: ECPA28_RS08915
   MetaNetX MNXR28683

129. isoheptadecanoyl-phosphatidylserine decarboxylase (PSDI17), EC 4.1.1.65
   H+ + Phosphatidylserine (15-methyl-hexadecanoyl, iso-C17) => CO2 + Phosphatidylethanolamine (15-methyl-hexadecanoyl, iso-C17)  (cytosol)
   Genes: ECPA28_RS00915
   MetaNetX MNXR28689

130. Glycerol-3-Phosphate Dehydrogenase (NAD) (G3PD1), EC 1.1.1.94
   Glycerol 3-phosphate + NAD+ <=> Dihydroxyacetone phosphate + H+ + NADH  (cytosol)
   Genes: ECPA28_RS03950
   MetaNetX MNXR2438

131. Alkaline Phosphatase (ALKP), EC 3.1.3.1
   Dihydroxyacetone phosphate + H2O => glycerone + phosphate  (cytosol)
   Genes: ECPA28_RS22605
   MetaNetX MNXR662

132. glycerol-3-phosphate dehydrogenase (NADP) (G3PD2), EC 1.1.1.94
   Glycerol 3-phosphate + NADP+ => Dihydroxyacetone phosphate + H+ + NADPH  (cytosol)
   Genes: ECPA28_RS03950
   Rhea 11099; KEGG R00844; MetaNetX MNXR99877

133. glycerol-3-phosphate dehydrogenase (ubiquinone-8) (G3PD5), EC 1.1.99.5
   Glycerol 3-phosphate + Ubiquinone-8 => Dihydroxyacetone phosphate + Ubiquinol-8  (cytosol)
   Genes: ECPA28_RS05025 or (ECPA28_RS10825 and ECPA28_RS10820)
   MetaNetX MNXR69074

134. glycerol-3-phosphate dehydrogenase (menaquinone-8) (G3PD6), EC 1.1.99.5
   Glycerol 3-phosphate + Menaquinone 8 => Dihydroxyacetone phosphate + Menaquinol 8  (cytosol)
   Genes: ECPA28_RS05025 or (ECPA28_RS10820 and ECPA28_RS10825)
   MetaNetX MNXR26706

135. glycerol-3-phosphate dehydrogenase (demethylmenaquinone-8) (G3PD7), EC 1.1.99.5
   2-Demethylmenaquinone 8 + Glycerol 3-phosphate => 2-Demethylmenaquinol 8 + Dihydroxyacetone phosphate  (cytosol)
   Genes: ECPA28_RS05025 or (ECPA28_RS10820 and ECPA28_RS10825)
   MetaNetX MNXR69075

136. glycerol 3 phosphate dehydrogenase FAD irreversible (G3PD8i)
   FAD + Glycerol 3-phosphate => Dihydroxyacetone phosphate + FADH2  (cytosol)
   Genes: ECPA28_RS10820 or ECPA28_RS05025 or ECPA28_RS10825

137. Phosphatidylserine syntase (n-C14:0) (PSSA140), EC 2.7.8.8
   CDP-1,2-ditetradecanoylglycerol + L-serine => CMP + H+ + phosphatidylserine (ditetradecanoyl, n-C14:0)  (cytosol)
   Genes: ECPA28_RS08915
   MetaNetX MNXR69813

138. Phosphatidylserine decarboxylase (n-C14:0) (PSD140), EC 4.1.1.65
   H+ + phosphatidylserine (ditetradecanoyl, n-C14:0) => CO2 + phosphatidylethanolamine (ditetradecanoyl, n-C14:0)  (cytosol)
   Genes: ECPA28_RS00915
   MetaNetX MNXR69802

139. 6-carboxyhexanoate-CoA ligase (CHCOAL), EC 6.2.1.14
   ATP + CoA + Pimelate => AMP + Pimeloyl-CoA + Diphosphate  (cytosol)
   MetaNetX MNXR1141

140. diacylglycerol kinase (n-C12:0) (DAGK120), EC 2.7.1.107
   1,2-Diacyl-sn-glycerol (didodecanoyl, n-C12:0) + ATP => ADP + H+ + 1,2-didodecanoyl-sn-glycerol 3-phosphate  (cytosol)
   Genes: ECPA28_RS01580 or ECPA28_RS18780
   MetaNetX MNXR94179

141. diacylglycerol kinase (n-C14:0) (DAGK140), EC 2.7.1.107
   1,2-Diacyl-sn-glycerol (ditetradecanoyl, n-C14:0) + ATP => ADP + H+ + 1,2-ditetradecanoyl-sn-glycerol 3-phosphate  (cytosol)
   Genes: ECPA28_RS01580 or ECPA28_RS18780
   MetaNetX MNXR94180

142. diacylglycerol kinase (n-C14:1) (DAGK141), EC 2.7.1.107
   1,2-Diacyl-sn-glycerol (ditetradec-7-enoyl, n-C14:1) + ATP => ADP + H+ + 1,2-ditetradec-7-enoyl-sn-glycerol 3-phosphate  (cytosol)
   Genes: ECPA28_RS18780 or ECPA28_RS01580
   MetaNetX MNXR94181

143. diacylglycerol kinase (n-C16:0) (DAGK160), EC 2.7.1.107
   1,2-Diacyl-sn-glycerol (dihexadecanoyl, n-C16:0) + ATP => ADP + H+ + 1,2-dihexadecanoyl-sn-glycerol 3-phosphate  (cytosol)
   Genes: ECPA28_RS01580 or ECPA28_RS18780
   MetaNetX MNXR82117

144. diacylglycerol kinase (n-C16:1) (DAGK161), EC 2.7.1.107
   1,2-Diacyl-sn-glycerol (dihexadec-9-enoyl, n-C16:1) + ATP => ADP + H+ + 1,2-dihexadec-9-enoyl-sn-glycerol 3-phosphate  (cytosol)
   Genes: ECPA28_RS01580 or ECPA28_RS18780
   MetaNetX MNXR94182

145. diacylglycerol kinase (n-C18:0) (DAGK180), EC 2.7.1.107
   1,2-Diacyl-sn-glycerol (dioctadecanoyl, n-C18:0) + ATP => ADP + H+ + 1,2-dioctadecanoyl-sn-glycerol 3-phosphate  (cytosol)
   Genes: ECPA28_RS18780 or ECPA28_RS01580
   MetaNetX MNXR94183

146. diacylglycerol kinase (n-C18:1) (DAGK181), EC 2.7.1.107
   1,2-Diacyl-sn-glycerol (dioctadec-11-enoyl, n-C18:1) + ATP => ADP + H+ + 1,2-dioctadec-11-enoyl-sn-glycerol 3-phosphate  (cytosol)
   Genes: ECPA28_RS01580 or ECPA28_RS18780
   MetaNetX MNXR94184

147. Glycerophosphodiester Phosphodiesterase (Glycerophosphocholine) (GPDDA1), EC 3.1.4.2, 3.1.4.46
   sn-Glycero-3-phosphocholine + H2O => Choline + Glycerol 3-phosphate + H+  (cytosol)
   Genes: ECPA28_RS04915 or ECPA28_RS10835
   Rhea 16064; KEGG R01030; MetaNetX MNXR100410

148. anteisoheptadecanoyl-Diacylglycerol kinase (IAHDGK), EC 2.7.1.107
   1,2-Dianteisoheptadecanoyl-sn-glycerol + ATP => ADP + H+ + 1,2-dianteisoheptadecanoyl-sn-glycerol 3-phosphate (14-methyl-hexadecanoyl, anteiso-C17)  (cytosol)
   Genes: ECPA28_RS01580 or ECPA28_RS18780
   MetaNetX MNXR28711

149. anteisopentadecanoyl-Diacylglycerol kinase (IAPDGK), EC 2.7.1.107
   1,2-Dianteisopentadecanoyl-sn-glycerol + ATP => ADP + H+ + 1,2-dianteisopentadecanoyl-sn-glycerol 3-phosphate (12-methyl-tetradecanoyl, anteiso-C15)  (cytosol)
   Genes: ECPA28_RS01580 or ECPA28_RS18780
   MetaNetX MNXR28714

150. isoheptadecanoyl-Diacylglycerol kinase (IHDGK), EC 2.7.1.107
   1,2-Diisoheptadecanoyl-sn-glycerol + ATP => ADP + H+ + 1,2-diisoheptadecanoyl-sn-glycerol 3-phosphate (15-methyl-hexadecanoyl, iso-C17)  (cytosol)
   Genes: ECPA28_RS01580 or ECPA28_RS18780
   MetaNetX MNXR28710

151. isohexadecanoyl-Diacylglycerol kinase (IHXDGK), EC 2.7.1.107
   1,2-Diisohexadecanoyl-sn-glycerol + ATP => ADP + H+ + 1,2-diisohexadecanoyl-sn-glycerol 3-phosphate (14-methyl-pentadecanoyl, iso-C16)  (cytosol)
   Genes: ECPA28_RS01580 or ECPA28_RS18780
   MetaNetX MNXR28715

152. isopentadecanoyl-Diacylglycerol kinase (IPDGK), EC 2.7.1.107
   1,2-Diisopentadecanoyl-sn-glycerol + ATP => ADP + H+ + 1,2-diisopentadecanoyl-sn-glycerol 3-phosphate (13-methyl-tetradecanoyl, iso-C15)  (cytosol)
   Genes: ECPA28_RS01580 or ECPA28_RS18780
   MetaNetX MNXR28713

153. isotetradecanoyl-Diacylglycerol kinase (ITDGK), EC 2.7.1.107
   1,2-Diisotetradecanoyl-sn-glycerol + ATP => ADP + H+ + 1,2-diisotetradecanoyl-sn-glycerol 3-phosphate (12-methyl-tridecanoyl, iso-C14)  (cytosol)
   Genes: ECPA28_RS18780 or ECPA28_RS01580
   MetaNetX MNXR28712

154. Lysophospholipase L1 (2-acylglycerophosphoethanolamine, n-C12:0) (LPLIPAL1E120), EC 3.1.1.5
   1-Acyl-sn-glycero-3-phosphoethanolamine (n-C12:0) + H2O => laurate + sn-Glycero-3-phosphoethanolamine + H+  (cytosol)
   Genes: ECPA28_RS02650
   MetaNetX MNXR94194

155. Glycerophosphodiester phosphodiesterase (Glycerophosphoethanolamine) (GPDDA2), EC 3.1.4.46
   sn-Glycero-3-phosphoethanolamine + H2O => Ethanolamine + Glycerol 3-phosphate + H+  (cytosol)
   Genes: ECPA28_RS04915 or ECPA28_RS10835
   MetaNetX MNXR2803

156. Lysophospholipase L1 (2-acylglycerophosphoethanolamine, n-C14:0) (LPLIPAL1E140), EC 3.1.1.5
   1-Acyl-sn-glycero-3-phosphoethanolamine (n-C14:0) + H2O => sn-Glycero-3-phosphoethanolamine + H+ + tetradecanoate (n-C14:0)  (cytosol)
   Genes: ECPA28_RS02650
   MetaNetX MNXR3277

157. Lysophospholipase L1 (2-acylglycerophosphoethanolamine, n-C14:1) (LPLIPAL1E141), EC 3.1.1.5
   1-Acyl-sn-glycero-3-phosphoethanolamine (n-C14:1) + H2O => sn-Glycero-3-phosphoethanolamine + H+ + tetradecenoate (n-C14:1)  (cytosol)
   Genes: ECPA28_RS02650
   MetaNetX MNXR94195

158. Lysophospholipase L1 (2-acylglycerophosphoethanolamine, n-C16:0) (LPLIPAL1E160), EC 3.1.1.5
   1-Acyl-sn-glycero-3-phosphoethanolamine (n-C16:0) + H2O => sn-Glycero-3-phosphoethanolamine + H+ + Hexadecanoate (n-C16:0)  (cytosol)
   Genes: ECPA28_RS02650
   MetaNetX MNXR3279

159. Lysophospholipase L1 (2-acylglycerophosphoethanolamine, n-C16:1) (LPLIPAL1E161), EC 3.1.1.5
   1-Acyl-sn-glycero-3-phosphoethanolamine (n-C16:1) + H2O => sn-Glycero-3-phosphoethanolamine + H+ + Hexadecenoate (n-C16:1)  (cytosol)
   Genes: ECPA28_RS02650
   MetaNetX MNXR94196

160. Lysophospholipase L1 (2-acylglycerophosphoethanolamine, n-C18:0) (LPLIPAL1E180), EC 3.1.1.5
   1-Acyl-sn-glycero-3-phosphoethanolamine (n-C18:0) + H2O => sn-Glycero-3-phosphoethanolamine + H+ + octadecanoate (n-C18:0)  (cytosol)
   Genes: ECPA28_RS02650
   MetaNetX MNXR80382

161. Lysophospholipase L1 (2-acylglycerophosphoethanolamine, n-C18:1) (LPLIPAL1E181), EC 3.1.1.5
   1-Acyl-sn-glycero-3-phosphoethanolamine (n-C18:1) + H2O => sn-Glycero-3-phosphoethanolamine + H+ + octadecenoate (n-C18:1)  (cytosol)
   Genes: ECPA28_RS02650
   MetaNetX MNXR80383

162. Lysophospholipase L1 (2-acylglycerophosphoglycerol, n-C12:0) (LPLIPAL1G120), EC 3.1.1.5
   1-Acyl-sn-glycero-3-phosphoglycerol (n-C12:0) + H2O => laurate + Glycerophosphoglycerol + H+  (cytosol)
   Genes: ECPA28_RS02650
   MetaNetX MNXR94197

163. Glycerophosphodiester phosphodiesterase (Glycerophosphoglycerol) (GPDDA4), EC 3.1.4.46
   Glycerophosphoglycerol + H2O => Glycerol 3-phosphate + Glycerol + H+  (cytosol)
   Genes: ECPA28_RS04915 or ECPA28_RS10835
   MetaNetX MNXR69183

164. Lysophospholipase L1 (2-acylglycerophosphoglycerol, n-C14:0) (LPLIPAL1G140), EC 3.1.1.5
   1-Acyl-sn-glycero-3-phosphoglycerol (n-C14:0) + H2O => Glycerophosphoglycerol + H+ + tetradecanoate (n-C14:0)  (cytosol)
   Genes: ECPA28_RS02650
   MetaNetX MNXR94198

165. Lysophospholipase L1 (2-acylglycerophosphoglycerol, n-C14:1) (LPLIPAL1G141), EC 3.1.1.5
   1-Acyl-sn-glycero-3-phosphoglycerol (n-C14:1) + H2O => Glycerophosphoglycerol + H+ + tetradecenoate (n-C14:1)  (cytosol)
   Genes: ECPA28_RS02650
   MetaNetX MNXR94199

166. Lysophospholipase L1 (2-acylglycerophosphoglycerol, n-C16:0) (LPLIPAL1G160), EC 3.1.1.5
   1-Acyl-sn-glycero-3-phosphoglycerol (n-C16:0) + H2O => Glycerophosphoglycerol + H+ + Hexadecanoate (n-C16:0)  (cytosol)
   Genes: ECPA28_RS02650
   MetaNetX MNXR94200

167. Lysophospholipase L1 (2-acylglycerophosphoglycerol, n-C16:1) (LPLIPAL1G161), EC 3.1.1.5
   1-Acyl-sn-glycero-3-phosphoglycerol (n-C16:1) + H2O => Glycerophosphoglycerol + H+ + Hexadecenoate (n-C16:1)  (cytosol)
   Genes: ECPA28_RS02650
   MetaNetX MNXR94201

168. Lysophospholipase L1 (2-acylglycerophosphoglycerol, n-C18:0) (LPLIPAL1G180), EC 3.1.1.5
   1-Acyl-sn-glycero-3-phosphoglycerol (n-C18:0) + H2O => Glycerophosphoglycerol + H+ + octadecanoate (n-C18:0)  (cytosol)
   Genes: ECPA28_RS02650
   MetaNetX MNXR94202

169. Lysophospholipase L1 (2-acylglycerophosphoglycerol, n-C18:1) (LPLIPAL1G181), EC 3.1.1.5
   1-Acyl-sn-glycero-3-phosphoglycerol (n-C18:1) + H2O => Glycerophosphoglycerol + H+ + octadecenoate (n-C18:1)  (cytosol)
   Genes: ECPA28_RS02650
   MetaNetX MNXR69346

170. Lysophospholipase L2 (2-acylglycerophosphotidate, n-C12:0) (LPLIPAL2A120), EC 3.1.1.5
   2-dodecanoyl-sn-glycerol 3-phosphate + H2O => laurate + Glycerol 3-phosphate + 2 H+  (cytosol)
   Genes: ECPA28_RS02650
   MetaNetX MNXR69347

171. Lysophospholipase L2 (2-acylglycerophosphotidate, n-C14:0) (LPLIPAL2A140), EC 3.1.1.5
   2-tetradecanoyl-sn-glycerol 3-phosphate + H2O => Glycerol 3-phosphate + 2 H+ + tetradecanoate (n-C14:0)  (cytosol)
   Genes: ECPA28_RS02650
   MetaNetX MNXR69348

172. Lysophospholipase L2 (2-acylglycerophosphotidate, n-C14:1) (LPLIPAL2A141), EC 3.1.1.5
   2-tetradec-7-enoyl-sn-glycerol 3-phosphate + H2O => Glycerol 3-phosphate + 2 H+ + tetradecenoate (n-C14:1)  (cytosol)
   Genes: ECPA28_RS02650
   MetaNetX MNXR69349

173. Lysophospholipase L2 (2-acylglycerophosphotidate, n-C16:0) (LPLIPAL2A160), EC 3.1.1.5
   2-hexadecanoyl-sn-glycerol 3-phosphate + H2O => Glycerol 3-phosphate + 2 H+ + Hexadecanoate (n-C16:0)  (cytosol)
   Genes: ECPA28_RS02650
   MetaNetX MNXR83224

174. Lysophospholipase L2 (2-acylglycerophosphotidate, n-C16:1) (LPLIPAL2A161), EC 3.1.1.5
   2-hexadec-9-enoyl-sn-glycerol 3-phosphate + H2O => Glycerol 3-phosphate + 2 H+ + Hexadecenoate (n-C16:1)  (cytosol)
   Genes: ECPA28_RS02650
   MetaNetX MNXR80385

175. Lysophospholipase L2 (2-acylglycerophosphotidate, n-C18:0) (LPLIPAL2A180), EC 3.1.1.5
   2-octadecanoyl-sn-glycerol 3-phosphate + H2O => Glycerol 3-phosphate + 2 H+ + octadecanoate (n-C18:0)  (cytosol)
   Genes: ECPA28_RS02650
   MetaNetX MNXR83225

176. Lysophospholipase L2 (2-acylglycerophosphotidate, n-C18:1) (LPLIPAL2A181), EC 3.1.1.5
   2-octadec-11-enoyl-sn-glycerol 3-phosphate + H2O => Glycerol 3-phosphate + 2 H+ + octadecenoate (n-C18:1)  (cytosol)
   Genes: ECPA28_RS02650
   MetaNetX MNXR69352

177. Lysophospholipase L2 (2-acylglycerophosphoethanolamine, n-C12:0) (LPLIPAL2E120), EC 3.1.1.5
   2-Acyl-sn-glycero-3-phosphoethanolamine (n-C12:0) + H2O => laurate + sn-Glycero-3-phosphoethanolamine + H+  (cytosol)
   Genes: ECPA28_RS02650
   MetaNetX MNXR94217

178. Lysophospholipase L2 (2-acylglycerophosphoethanolamine, n-C14:0) (LPLIPAL2E140), EC 3.1.1.5
   2-Acyl-sn-glycero-3-phosphoethanolamine (n-C14:0) + H2O => sn-Glycero-3-phosphoethanolamine + H+ + tetradecanoate (n-C14:0)  (cytosol)
   Genes: ECPA28_RS02650
   MetaNetX MNXR3312

179. Lysophospholipase L2 (2-acylglycerophosphoethanolamine, n-C14:1) (LPLIPAL2E141), EC 3.1.1.5
   2-Acyl-sn-glycero-3-phosphoethanolamine (n-C14:1) + H2O => sn-Glycero-3-phosphoethanolamine + H+ + tetradecenoate (n-C14:1)  (cytosol)
   Genes: ECPA28_RS02650
   MetaNetX MNXR94218

180. Lysophospholipase L2 (2-acylglycerophosphoethanolamine, n-C16:0) (LPLIPAL2E160), EC 3.1.1.5
   2-Acyl-sn-glycero-3-phosphoethanolamine (n-C16:0) + H2O => sn-Glycero-3-phosphoethanolamine + H+ + Hexadecanoate (n-C16:0)  (cytosol)
   Genes: ECPA28_RS02650
   MetaNetX MNXR69370

181. Lysophospholipase L2 (2-acylglycerophosphoethanolamine, n-C16:1) (LPLIPAL2E161), EC 3.1.1.5
   2-Acyl-sn-glycero-3-phosphoethanolamine (n-C16:1) + H2O => sn-Glycero-3-phosphoethanolamine + H+ + Hexadecenoate (n-C16:1)  (cytosol)
   Genes: ECPA28_RS02650
   MetaNetX MNXR94219

182. Lysophospholipase L2 (2-acylglycerophosphoethanolamine, n-C18:0) (LPLIPAL2E180), EC 3.1.1.5
   2-Acyl-sn-glycero-3-phosphoethanolamine (n-C18:0) + H2O => sn-Glycero-3-phosphoethanolamine + H+ + octadecanoate (n-C18:0)  (cytosol)
   Genes: ECPA28_RS02650
   MetaNetX MNXR69371

183. Lysophospholipase L2 (2-acylglycerophosphoethanolamine, n-C18:1) (LPLIPAL2E181), EC 3.1.1.5
   2-Acyl-sn-glycero-3-phosphoethanolamine (n-C18:1) + H2O => sn-Glycero-3-phosphoethanolamine + H+ + octadecenoate (n-C18:1)  (cytosol)
   Genes: ECPA28_RS02650
   MetaNetX MNXR94220

184. Lysophospholipase L2 (2-acylglycerophosphoglycerol, n-C12:0) (LPLIPAL2G120), EC 3.1.1.5
   2-Acyl-sn-glycero-3-phosphoglycerol (n-C12:0) + H2O => laurate + Glycerophosphoglycerol + H+  (cytosol)
   Genes: ECPA28_RS02650
   MetaNetX MNXR94221

185. Lysophospholipase L2 (2-acylglycerophosphoglycerol, n-C14:0) (LPLIPAL2G140), EC 3.1.1.5
   2-Acyl-sn-glycero-3-phosphoglycerol (n-C14:0) + H2O => Glycerophosphoglycerol + H+ + tetradecanoate (n-C14:0)  (cytosol)
   Genes: ECPA28_RS02650
   MetaNetX MNXR94222

186. Lysophospholipase L2 (2-acylglycerophosphoglycerol, n-C14:1) (LPLIPAL2G141), EC 3.1.1.5
   2-Acyl-sn-glycero-3-phosphoglycerol (n-C14:1) + H2O => Glycerophosphoglycerol + H+ + tetradecenoate (n-C14:1)  (cytosol)
   Genes: ECPA28_RS02650
   MetaNetX MNXR94223

187. Lysophospholipase L2 (2-acylglycerophosphoglycerol, n-C16:0) (LPLIPAL2G160), EC 3.1.1.5
   2-Acyl-sn-glycero-3-phosphoglycerol (n-C16:0) + H2O => Glycerophosphoglycerol + H+ + Hexadecanoate (n-C16:0)  (cytosol)
   Genes: ECPA28_RS02650
   MetaNetX MNXR94224

188. Lysophospholipase L2 (2-acylglycerophosphoglycerol, n-C16:1) (LPLIPAL2G161), EC 3.1.1.5
   2-Acyl-sn-glycero-3-phosphoglycerol (n-C16:1) + H2O => Glycerophosphoglycerol + H+ + Hexadecenoate (n-C16:1)  (cytosol)
   Genes: ECPA28_RS02650
   MetaNetX MNXR94225

189. Lysophospholipase L2 (2-acylglycerophosphoglycerol, n-C18:0) (LPLIPAL2G180), EC 3.1.1.5
   2-Acyl-sn-glycero-3-phosphoglycerol (n-C18:0) + H2O => Glycerophosphoglycerol + H+ + octadecanoate (n-C18:0)  (cytosol)
   Genes: ECPA28_RS02650
   MetaNetX MNXR94226

190. Lysophospholipase L2 (2-acylglycerophosphoglycerol, n-C18:1) (LPLIPAL2G181), EC 3.1.1.5
   2-Acyl-sn-glycero-3-phosphoglycerol (n-C18:1) + H2O => Glycerophosphoglycerol + H+ + octadecenoate (n-C18:1)  (cytosol)
   Genes: ECPA28_RS02650
   MetaNetX MNXR94227